One subsystem of M_xanthus_model_V5_3 (BondonMickael/M_xanthus-E_coli-Predation), a genome-scale metabolic model of an organism or community that the file does not name: 26 reactions and 49 genes.
The model file names no subsystems; reactions are grouped by the subsystem or pathway that their identifiers have in BiGG, VMH, KEGG or MetaCyc, so a group may be only a fragment of its pathway.

reaction | equation | compartment | EC | gene rule | PMID
ATP:L-aspartate 4-phosphotransferase | L-Aspartate + ATP <-> 4-Phospho-L-aspartate + ADP | cytosol | 2.7.2.4 | MXAN_2278 and MXAN_3466 and MXAN_4877 and MXAN_0971 | -
L-Aspartate-4-semialdehyde:NADP+ oxidoreductase (phosphorylating) | 4-Phospho-L-aspartate + H+ + NADPH -> L-Aspartate4-semialdehyde + NADP + Phosphate | cytosol | 1.2.1.11 | MXAN_3050 | -
L-Homoserine:NAD+ oxidoreductase | L-Homoserine + NAD <-> L-Aspartate4-semialdehyde + H+ + NADH | cytosol | 1.1.1.3 | MXAN_2278 and MXAN_0971 | -
L-Homoserine:NADP+ oxidoreductase | L-Homoserine + NADP <-> L-Aspartate4-semialdehyde + H+ + NADPH | cytosol | 1.1.1.3 | MXAN_2278 and MXAN_0971 | -
ATP:(R)-glycerate 3-phosphotransferase | ATP + Glycerate -> 3-Phosphoglycerate + ADP + H+ | cytosol | 2.7.1.31 | MXAN_5570 | -
3-Phospho-D-glycerate:NAD+ 2-oxidoreductase | 3-Phosphoglycerate + NAD <-> 3-Phosphonooxypyruvate + H+ + NADH | cytosol | 1.1.1.95 | MXAN_6356 | -
3-Phosphoserine:2-oxoglutarate aminotransferase | 2-Oxoglutarate + phosphoserine <-> 3-Phosphonooxypyruvate + L-Glutamate | cytosol | 2.6.1.52 | MXAN_4948 | -
Sarcosine:oxygen oxidoreductase (demethylating) | H2O + O2 + Sarcosine -> Formaldehyde + Glycine + H2O2 | cytosol | 1.5.3.1 | MXAN_3963 or MXAN_3962 | -
5,10-Methylenetetrahydrofolate:glycine hydroxymethyltransferase | Glycine + H2O + 5-10-Methylenetetrahydrofolate <-> L-Serine + Tetrahydrofolate | cytosol | 2.1.2.1 | MXAN_4766 | -
L-serine ammonia-lyase | L-Serine -> NH3 + Pyruvate | cytosol | 4.3.1.17, 4.3.1.19 | MXAN_5874 or MXAN_5874 or MXAN_6186 or MXAN_6166 | -
L-serine hydro-lyase [adding 1-C-(indol-3-yl)glycerol 3-phosphate; L-tryptophan and glyceraldehyde-3-phosphate-forming] [c] | Indoleglycerol phosphate + L-Serine <-> Glyceraldehyde3-phosphate + H2O + L-Tryptophan | cytosol | 4.2.1.20 | MXAN_0059 and MXAN_0881 and MXAN_6577 and MXAN_5414 and MXAN_6065 and MXAN_6066 | -
L-serine hydro-lyase (adding homocysteine; L-cystathionine-forming) [c] | Homocysteine + L-Serine <-> L-Cystathionine + H2O | cytosol | 4.2.1.22 | MXAN_2041 and MXAN_4171 | -
S-aminomethyldihydrolipoylprotein:(6S)-tetrahydrofolate aminomethyltransferase (ammonia-forming) [c] | S-Aminomethyldihydrolipoylprotein + Tetrahydrofolate -> Dihydrolipolprotein + 5-10-Methylenetetrahydrofolate + NH3 | cytosol | 2.1.2.10 | MXAN_3040 and MXAN_3041 | -
dihydrolipoylprotein:NAD+ oxidoreductase | Dihydrolipolprotein + NAD <-> H+ + Lipoylprotein + NADH | cytosol | 1.8.1.4 | MXAN_4219 | -
glycine:lipoylprotein oxidoreductase (decarboxylating and acceptor-aminomethylating) [c] | Glycine + H+ + Lipoylprotein <-> S-Aminomethyldihydrolipoylprotein + CO2 | cytosol | 1.4.4.2 | MXAN_3042 | -
glycine:oxygen oxidoreductase (deaminating) [c] | Glycine + H2O + O2 -> Glyoxalate + H2O2 + NH3 | cytosol | 1.4.3.3, 1.4.3.19, 1.4.3.2 | (MXAN_4550 and MXAN_4231) or MXAN_6200 | -
L-threonine acetaldehyde-lyase (glycine-forming) [c] | L-Threonine <-> Acetaldehyde + Glycine | cytosol | 4.1.2.5 | MXAN_1432 | -
L-Allothreonine acetaldehyde-lyase | L-Allothreonine <-> Acetaldehyde + Glycine | cytosol | 4.1.2.49, 4.1.2.5, 4.1.2.48 | MXAN_1432 | -
Acetyl-CoA:glycine C-acetyltransferase [c] | Acetyl-CoA + Glycine <-> L-2-Amino-acetoacetate + CoA | cytosol | 2.3.1.29 | MXAN_0841 | -
Aminoacetone:oxygen oxidoreductase(deaminating)(flavin-containing) | Aminoacetone + H2O + O2 -> H2O2 + 2-Oxopropanal + NH3 | cytosol | 1.4.3.4, 1.4.3.21 | MXAN_0202 and MXAN_4930 and MXAN_6060 | -
ATP:L-homoserine O-phosphotransferase | ATP + L-Homoserine -> ADP + H+ + O-Phospho-L-homoserine | cytosol | 2.7.1.39 | MXAN_1290 and MXAN_2524 | -
O-phospho-L-homoserine phosphate-lyase (adding water;L-threonine-forming) [c] | H2O + O-Phospho-L-homoserine -> Phosphate + L-Threonine | cytosol | 4.2.99.2, 4.2.3.1 | MXAN_3409 | -
L-threonine ammonia-lyase (2-oxobutanoate-forming) [c] | L-Threonine -> 2-Oxobutyrate + NH3 | cytosol | 4.3.1.19 | MXAN_5874 or MXAN_5874 or MXAN_6166 | -
O-phospho-L-serine phosphohydrolase [c] | H2O + phosphoserine -> Phosphate + L-Serine | cytosol | 3.1.3.3 | MXAN_1089 and MXAN_2679 and MXAN_1530 | -
L-cystathionine cysteine-lyase (deaminating; 2-oxobutanoate-forming) [c] | Cystathionine + H2O -> 2-Oxobutyrate + L-Cysteine + NH3 | cytosol | 4.4.1.1 | MXAN_2035 | -
choline dehydrogenase | Choline + NAD <-> Betaine aldehyde + H+ + NADH | cytosol | 1.1.1.1 | MXAN_0456 and MXAN_7323 and MXAN_5629 and MXAN_2314 and MXAN_6791 and MXAN_2282 and MXAN_4266 and MXAN_2881 | -

Genes: MXAN_5874, MXAN_6186, MXAN_6166, MXAN_4219, MXAN_2278, MXAN_3466, MXAN_4877, MXAN_0971, MXAN_5570, MXAN_4766, MXAN_4550, MXAN_4231, MXAN_6200, MXAN_3963, MXAN_3962, MXAN_0202, MXAN_4930, MXAN_6060, MXAN_3050, MXAN_1290, MXAN_2524, MXAN_1089, MXAN_2679, MXAN_1530, MXAN_3409, MXAN_3042, MXAN_6356, MXAN_3040, MXAN_3041, MXAN_2035, MXAN_1432, MXAN_0456, MXAN_7323, MXAN_5629, MXAN_2314, MXAN_6791, MXAN_2282, MXAN_4266, MXAN_2881, MXAN_0059, MXAN_0881, MXAN_6577, MXAN_5414, MXAN_6065, MXAN_6066, MXAN_0841, MXAN_4948, MXAN_2041, MXAN_4171

Subsystem: Glycine, serine and threonine metabolism